chorismate biosynthesis from 3-dehydroquinate in Betaproteobacteria bacterium
Subsystem of Betaproteobacteria_bacterium (AuReMe/HoloInteract), a genome-scale metabolic model of Betaproteobacteria bacterium. It holds 5 reactions and 8 genes.

1. type I 3-dehydroquinate dehydratase (3-DEHYDROQUINATE-DEHYDRATASE-RXN)
   3-dehydroquinate <=> H2O + 3-dehydroshikimate  (cytosol)
   Genes: (IPN24_06980) or (IPN24_06955) or (IPN24_07025)

2. shikimate dehydrogenase (SHIKIMATE-5-DEHYDROGENASE-RXN)
   H+ + 3-dehydroshikimate + NADPH => shikimate + NADP+  (cytosol)
   Genes: (IPN24_06920) or (IPN24_06985)

3. shikimate kinase (SHIKIMATE-KINASE-RXN)
   shikimate + ATP => H+ + shikimate 3-phosphate + ADP  (cytosol)
   Genes: IPN24_06525

4. 3-phosphoshikimate 1-carboxyvinyltransferase (2.5.1.19-RXN)
   shikimate 3-phosphate + phosphoenolpyruvate <=> phosphate + 5-enolpyruvoyl-shikimate 3-phosphate  (cytosol)
   Genes: IPN24_02915

5. chorismate synthase (CHORISMATE-SYNTHASE-RXN)
   5-enolpyruvoyl-shikimate 3-phosphate => chorismate + phosphate  (cytosol)
   Genes: IPN24_05775

Genes: IPN24_02915, IPN24_06980, IPN24_06955, IPN24_07025, IPN24_05775, IPN24_06920, IPN24_06985, IPN24_06525